SRR9222138.asm1 (Gibbons-Lab/2021_microbiome_course_data): Fatty Acid Degradation
Organism: an organism or community that the file does not name
6 reactions and 9 genes.
The model file names no subsystems; reactions are grouped by the subsystem or pathway that their identifiers have in BiGG, VMH, KEGG or MetaCyc, so a group may be only a fragment of its pathway.

reaction | equation | compartment | EC | gene rule | PMID
ACOAD1: Acyl-CoA dehydrogenase (butanoyl-CoA) | Crotonoyl-CoA + H+ + NADH -> Butanoyl-CoA + NAD+ | cytosol | 1.3.1.44, 1.3.1.9, 1.3.99.2 | k141_137_33 | -
ACOAD2: Acyl-CoA dehydrogenase (hexanoyl-CoA) | H+ + Trans-Hex-2-enoyl-CoA + NADH <-> Hexanoyl-CoA (n-C6:0CoA) + NAD+ | cytosol | 1.3.1.44 | k141_137_33 | -
ACOAD3: Acyl-CoA dehydrogenase (octanoyl-CoA) | NAD+ + Octanoyl-CoA (n-C8:0CoA) <-> H+ + NADH + Trans-Oct-2-enoyl-CoA | cytosol | 1.3.99.3 | k141_137_33 | -
FACOAL140: Fatty acid  CoA ligase  tetradecanoate | ATP + CoA + Tetradecanoate (n-C14:0) -> AMP + Diphosphate + Tetradecanoyl-CoA (n-C14:0CoA) | cytosol | - | k141_139_68 or k141_31_20 or k141_32_3 or k141_47_29 or k141_47_74 or k141_99_100 or k141_99_83 | -
ACOAD6: Acyl-CoA dehydrogenase (tetradecanoyl-CoA) | NAD+ + Tetradecanoyl-CoA (n-C14:0CoA) <-> H+ + NADH + Trans-Tetradec-2-enoyl-CoA | cytosol | 1.3.99.3 | k141_137_33 | -
HBCH | (S)-3-Hydroxybutanoyl-CoA + 4 H+ -> Crotonyl-CoA + H2O | cytosol | - | k141_139_19 | -